Lysine metabolism in Escherichia coli EC1737
Subsystem of AGORA2 Escherichia coli EC1737, a genome-scale metabolic model of Escherichia coli EC1737, version 2.01. It holds 21 reactions and 22 genes.

1. Lysine biosynthesis AAA pathway 2/AcetylCoA to Lysine
   N2-Acetyl-L-aminoadipyl-delta-phosphate + NADPH => N2-Acetyl-L-aminoadipate semialdehyde + NADP+ + phosphate  (cytosol)
   Genes: WP_000799956.1 or BD82_RS21720

2. N2-(D-1-carboxylethyl)-L-lysine:NADP+ oxidoreductase (L-lysine-forming)
   H2O + Lysopine + NADP+ <=> H+ + L-lysine + NADPH + Pyruvate  (cytosol)
   Genes: WP_001301911.1 or BD82_RS02155

3. Lysine 2,3-aminomutase (EC 5.4.3.2)
   L-lysine <=> (3S)-3,6-Diaminohexanoate  (cytosol)
   Genes: BD82_RS26195

4. lysine decarboxylase, EC 4.1.1.18
   H+ + L-lysine => 1,5-Diaminopentane + CO2  (cytosol)
   Genes: (WP_000978640.1 or WP_001295380.1) or BD82_RS26115 or BD82_RS01005

5. Cadaverine aminotranferase
   1,5-Diaminopentane + 2-Oxoglutarate => L-glutamate + H2O + H+ + Piperideine  (cytosol)

6. 5-aminopentanoate:2-oxoglutarate aminotransferase, EC 2.6.1.48
   5-Aminopentanoate + 2-Oxoglutarate <=> L-glutamate + 5-Oxopentanoate  (cytosol)

7. succinyldiaminopimelate transaminase, EC 2.6.1.17
   2-Oxoglutarate + N-Succinyl-LL-2,6-diaminoheptanedioate <=> L-glutamate + N-Succinyl-2-L-amino-6-oxoheptanedioate  (cytosol)
   Genes: 1005539.3.4040_8.peg

8. glutarate-semialdehyde:NAD+ oxidoreductase, EC 1.2.1.20
   H2O + NAD+ + 5-Oxopentanoate <=> Glutarate + 2 H+ + NADH  (cytosol)

9. glutaryl-CoA synthetase, EC 6.2.1.6
   ATP + CoA + Glutarate => ADP + glutaryl-CoA(5-) + phosphate  (cytosol)

10. Piperideine dehydrogenase, EC 1.5.1
   2 H2O + NAD+ + Piperideine => 5-Aminopentanoate + H+ + NADH  (cytosol)

11. Lysine racemase
   L-lysine <=> D-lysine  (cytosol)
   Genes: BD82_RS15980 or BD82_RS24470

12. D-2,6-Diaminohexanoic acid 5,6-aminomutase
   D-lysine <=> 2,5-Diaminohexanoate  (cytosol)
   Genes: WP_000045277.1

13. 4-hydroxy-tetrahydrodipicolinate synthase
   L-Aspartate 4-semialdehyde + Pyruvate <=> 4-hydroxy-tetrahydrodipicolinate + H2O + H+  (cytosol)
   Genes: 1005539.3.3151.peg

14. 4-hydroxy-tetrahydrodipicolinate reductase
   4-hydroxy-tetrahydrodipicolinate + H+ + NADH <=> H2O + NAD+ + 2,3,4,5-Tetrahydrodipicolinate  (cytosol)
   Genes: 1005539.3.44.peg

15. tetrahydrodipicolinate succinylase, EC 2.3.1.117
   H2O + Succinyl-CoA + 2,3,4,5-Tetrahydrodipicolinate => CoA + N-Succinyl-2-L-amino-6-oxoheptanedioate  (cytosol)
   Genes: 1005539.3.184.peg

16. N-acetyl-L,L-diaminopimelate deacetylase, EC 3.5.1.47
   H2O + N6-Acetyl-LL-2,6-diaminoheptanedioate <=> LL-2,6-Diaminoheptanedioate + Acetate  (cytosol)
   Genes: 1005539.3.4609_17.peg

17. diaminopimelate epimerase, EC 5.1.1.7
   LL-2,6-Diaminoheptanedioate <=> meso-2,6-Diaminoheptanedioate  (cytosol)
   Genes: WP_001160654.1 or BD82_RS24280

18. diaminopimelate decarboxylase, EC 4.1.1.20
   meso-2,6-Diaminoheptanedioate + H+ => CO2 + L-lysine  (cytosol)
   Genes: 1005539.3.2799_21.peg

19. HMR 6975, EC 2.1.1.43
   S-Adenosyl-L-methionine + Peptidyl-L-lysine => Protein N6-Methyl-L-Lysine + S-Adenosyl-L-homocysteine  (cytosol)
   Genes: BD82_RS15420

20. S-Adenosyl-L-Methionine:Cytochrome-C-L-Lysine N6-Methyltransferase, EC 2.1.1.43
   Protein N6-Methyl-L-Lysine + S-Adenosyl-L-methionine => Protein N6,N6-dimethyl-L-lysine + S-Adenosyl-L-homocysteine  (cytosol)
   Genes: BD82_RS15420

21. succinyl-diaminopimelate desuccinylase, EC 3.5.1.18
   H2O + N-Succinyl-LL-2,6-diaminoheptanedioate => LL-2,6-Diaminoheptanedioate + Succinate  (cytosol)
   Genes: 1005539.3.3144.peg

Genes: 1005539.3.44.peg, 1005539.3.3151.peg, WP_000799956.1, BD82_RS21720, WP_001301911.1, BD82_RS02155, WP_000045277.1, 1005539.3.4609_17.peg, 1005539.3.2799_21.peg, WP_001160654.1, BD82_RS24280, BD82_RS15420, BD82_RS26195, WP_000978640.1, WP_001295380.1, BD82_RS26115, BD82_RS01005, BD82_RS15980, BD82_RS24470, 1005539.3.3144.peg, 1005539.3.4040_8.peg, 1005539.3.184.peg